One subsystem of P1_H3 (Mvgnu/glyclact), a genome-scale metabolic model of an organism or community that the file does not name: 8 reactions and 9 genes.
The model file names no subsystems; reactions are grouped by the subsystem or pathway that their identifiers have in BiGG, VMH, KEGG or MetaCyc, so a group may be only a fragment of its pathway.

1. Isocitrate lyase, EC 4.1.3.1
   Isocitrate -> Glyoxylate + Succinate  (cytosol)
   Genes: PNJCJDOM_01605

2. Malate synthase, EC 2.3.3.9
   Acetyl-CoA + Glyoxylate + H2O -> Coenzyme A + H+ + L-Malate  (cytosol)
   Genes: PNJCJDOM_01606

3. Malic enzyme (NAD), EC 1.1.1.38, 1.1.1.39
   L-Malate + Nicotinamide adenine dinucleotide -> CO2 + Nicotinamide adenine dinucleotide - reduced + Pyruvate  (cytosol)
   Genes: PNJCJDOM_00756

4. Malic enzyme (NADP), EC 1.1.1.40
   L-Malate + Nicotinamide adenine dinucleotide phosphate -> CO2 + Nicotinamide adenine dinucleotide phosphate - reduced + Pyruvate  (cytosol)
   Genes: PNJCJDOM_00756 or PNJCJDOM_02694

5. Inorganic diphosphatase, EC 3.6.1.1
   H2O + Diphosphate -> H+ + 2 Phosphate  (cytosol)
   Genes: PNJCJDOM_00626 or PNJCJDOM_02702 or PNJCJDOM_03508

6. Inorganic triphosphatase, EC 3.6.1.25
   H2O + Inorganic triphosphate -> H+ + Phosphate + Diphosphate  (cytosol)
   Genes: PNJCJDOM_03508

7. Phosphoenolpyruvate carboxylase, EC 4.1.1.31
   CO2 + H2O + Phosphoenolpyruvate -> H+ + Oxaloacetate + Phosphate  (cytosol)
   Genes: PNJCJDOM_01251

8. Phosphoenolpyruvate carboxykinase, EC 4.1.1.49
   ATP + Oxaloacetate -> ADP + CO2 + Phosphoenolpyruvate  (cytosol)
   Genes: PNJCJDOM_04458

Genes: PNJCJDOM_01605, PNJCJDOM_01606, PNJCJDOM_00756, PNJCJDOM_02694, PNJCJDOM_00626, PNJCJDOM_02702, PNJCJDOM_03508, PNJCJDOM_01251, PNJCJDOM_04458

Subsystem: Anaplerotic Reactions